GCF_003459885.1 (pascalaldo/bigg_models_data): Amino acids and related molecules
Organism: an organism or community that the file does not name
7 reactions and 7 genes.
The model file names no subsystems; reactions are grouped by the subsystem or pathway that their identifiers have in BiGG, VMH, KEGG or MetaCyc, so a group may be only a fragment of its pathway.

1. D alanyl aminopeptidase, EC 3.4.13.22
   D-Alanyl-D-alanine + H2O -> 2 D-Alanine  (extracellular space)
   Genes: CLOINNGCF_003459885_03500
   Rhea 20661, 20662; KEGG R07651; MetaNetX MNXR95675

2. Imidazole glycerol 3 phosphate synthase, EC 2.4.2.-, 4.1.3.-
   L-Glutamine + 5-[(5-phospho-1-deoxyribulos-1-ylamino)methylideneamino]-1-(5-phosphoribosyl)imidazole-4-carboxamide -> 5-Amino-1-(5-Phospho-D-ribosyl)imidazole-4-carboxamide + D-erythro-1-(Imidazol-4-yl)glycerol 3-phosphate + L-Glutamate + H+  (cytosol)
   Genes: CLOINNGCF_003459885_12640
   Rhea 24793, 24794; KEGG R04558; MetaNetX MNXR100811

3. Imidazoleglycerol phosphate dehydratase, EC 4.2.1.19
   D-erythro-1-(Imidazol-4-yl)glycerol 3-phosphate -> H2O + 3-(Imidazol-4-yl)-2-oxopropyl phosphate  (cytosol)
   Genes: CLOINNGCF_003459885_12625
   Rhea 11040, 11041; KEGG R03457; MetaNetX MNXR100813

4. Histidinol phosphate transaminase, EC 2.6.1.9
   L-Glutamate + 3-(Imidazol-4-yl)-2-oxopropyl phosphate <-> 2-Oxoglutarate + L-Histidinol phosphate  (cytosol)
   Genes: CLOINNGCF_003459885_12630
   Rhea 23744, 23745; KEGG R03243; MetaNetX MNXR95852

5. Ornithine carbamoyltransferase, EC 2.1.3.3
   Carbamoyl phosphate + L Ornithine <-> L-Citrulline + H+ + Phosphate  (cytosol)
   Genes: CLOINNGCF_003459885_15010
   Rhea 19513, 19514; KEGG R01398; MetaNetX MNXR102137

6. L methionine S oxide reductase  trdrd, EC 1.8.4.13, 1.8.4.14
   L Methionine S oxide + Reduced thioredoxin -> H2O + L-Methionine + Oxidized thioredoxin  (cytosol)
   Genes: CLOINNGCF_003459885_00985 or CLOINNGCF_003459885_07190
   KEGG R02025; MetaNetX MNXR101484

7. L methionine S oxide reductase  H2O2
   Hydrogen peroxide + L-Methionine -> H2O + L Methionine S oxide  (cytosol)
   Genes: CLOINNGCF_003459885_07190
   MetaNetX MNXR101479